One subsystem of RA8 (SystemsBioinformatics/pub-data), a genome-scale metabolic model of Pseudomonas putida KT2440: 3 reactions and 1 gene.

1. narbomycin C12-monooxygenase, EC 1.14.13.185
   narbomycin + NADPH + oxygen + H+ → pikromycin + NADP+ + H2O  (system)
   Genes: PP_1955

2. pikromycin C14-monooxygenase, EC 1.14.13.185
   pikromycin + NADPH + oxygen + H+ → novapikromycin + NADP+ + H2O  (system)
   Genes: PP_1955
   Evidence: PMID 16724858

3. narbomycin C14-monooxygenase, EC 1.14.13.185
   narbomycin + NADPH + oxygen + H+ → neopikromycin + NADP+ + H2O  (system)
   Genes: PP_1955
   Evidence: PMID 16724858

Subsystem: narbomycin, pikromycin and novapikromycin biosynthesis